One subsystem of AGORA2 Staphylococcus aureus subsp aureus T0131, a genome-scale metabolic model of Staphylococcus aureus subsp aureus T0131, version 2.01: 5 reactions and 7 genes.

1. Acetoacetyl Coenzyme A:Acetate Coa-Transferase, EC 6.2.1.16
   Acetoacetate + ATP + CoA -> Acetoacetyl-CoA + AMP + Diphosphate  (cytosol)
   Genes: (SAT0131_RS03060 or SAT0131_RS01020 or SAT0131_RS00780) and unknown gene

2. 2-Oxobutanoate formate lyase, EC 2.3.1.54
   2-Oxobutanoate + CoA -> Formate + Propanoyl-CoA  (cytosol)
   Genes: SAT0131_RS00965

3. Phosphate acetyltransferase, EC 2.3.1.8
   phosphate + Propanoyl-CoA -> CoA + Propanoyl phosphate  (cytosol)
   Genes: SAT0131_RS03125

4. Propionate kinase, EC 2.7.2.1
   ADP + Propanoyl phosphate <-> ATP + Propionate  (cytosol)
   Genes: SAT0131_RS08900

5. Acetate Coenzyme A Ligase (ADP-Forming), EC 6.2.1.13
   ATP + CoA + Propionate -> ADP + phosphate + Propanoyl-CoA  (cytosol)
   Genes: unknown gene and SAT0131_RS09030

Genes: SAT0131_RS03060, SAT0131_RS01020, SAT0131_RS00780, SAT0131_RS09030, SAT0131_RS00965, SAT0131_RS08900, SAT0131_RS03125

Subsystem: Propanoate metabolism